Glycolysis / Gluconeogenesis in an organism or community that the file does not name
Subsystem of SRR9274755.asm1 (Gibbons-Lab/2021_microbiome_course_data), a genome-scale metabolic model of an organism or community that the file does not name. It holds 29 reactions and 45 genes.
The model file names no subsystems; reactions are grouped by the subsystem or pathway that their identifiers have in BiGG, VMH, KEGG or MetaCyc, so a group may be only a fragment of its pathway.

reaction | equation | compartment | EC | gene rule | PMID
Alcohol dehydrogenase (ethanol, NADP) | Ethanol + NADP+ <-> Acetaldehyde + H+ + NADPH | cytosol | 1.1.1.1, 1.1.1.184, 1.1.1.2, 1.1.1.21, 1.1.1.71 | k141_122_67 or k141_93_10 | -
Enolase | D-Glycerate 2-phosphate <-> H2O + Phosphoenolpyruvate | cytosol | 4.2.1.11 | k141_68_30 | -
Pyruvate kinase | ADP + H+ + Phosphoenolpyruvate -> ATP + Pyruvate | cytosol | 2.7.1.40 | k141_17_48 or k141_65_76 | -
L-lactate dehydrogenase | L-Lactate + NAD+ <-> H+ + NADH + Pyruvate | cytosol | 1.1.1.27 | k141_55_13 | -
Pyruvate dehydrogenase | CoA + NAD+ + Pyruvate -> Acetyl-CoA + CO2 + NADH | cytosol | 1.2.1.51, 1.2.4.1, 1.8.1.4, 2.3.1.12 | k141_65_141 or (k141_56_13 and k141_65_141) | -
Pyruvate-ferredoxin oxidoreductase | CoA + 2 Oxidized ferredoxin + Pyruvate -> Acetyl-CoA + CO2 + 2 Reduced ferredoxin + H+ | cytosol | 1.2.7.1, 1.2.7.11 | k141_93_28 or (k141_111_116 and k141_111_118 and k141_111_119 and k141_93_28) | -
Glucose-1-phosphatase | D-Glucose 1-phosphate + H2O -> D-Glucose + Phosphate | cytosol | 3.1.3.10 | k141_30_52 | -
Aldose 1-epimerase (glucose) | D-Glucose (glc__bD_c) <-> D-Glucose (glc__D_c) | cytosol | - | k141_111_101 | -
GalMr_2 | Alpha D-glucose <-> D-Glucose | cytosol | - | k141_93_42 | -
Hexokinase (D-glucose:ATP) | ATP + D-Glucose -> ADP + D-Glucose 6-phosphate + H+ | cytosol | 2.7.1.1, 2.7.1.2 | k141_120_72 or k141_61_32 | -
Glucose-6-phosphate isomerase | D-Glucose 6-phosphate <-> D-Fructose 6-phosphate | cytosol | 5.3.1.9 | k141_120_65 | -
Fructose 6-phosphate aldolase | D-Fructose 6-phosphate <-> Dihydroxyacetone + Glyceraldehyde 3-phosphate | cytosol | 4.1.2 | k141_81_38 | -
Fructose-bisphosphate aldolase | D-Fructose 1,6-bisphosphate <-> Dihydroxyacetone phosphate + Glyceraldehyde 3-phosphate | cytosol | 4.1.2.13 | k141_100_23 or k141_101_61 | -
Triose-phosphate isomerase | Dihydroxyacetone phosphate <-> Glyceraldehyde 3-phosphate | cytosol | 5.3.1.1 | k141_100_63 or k141_109_62 | -
Glyceraldehyde-3-phosphate dehydrogenase | Glyceraldehyde 3-phosphate + NAD+ + Phosphate <-> 3-Phospho-D-glyceroyl phosphate + H+ + NADH | cytosol | 1.2.1.12, 1.2.1.59 | k141_44_13 | -
Phosphoglycerate kinase | 3-Phospho-D-glycerate + ATP <-> 3-Phospho-D-glyceroyl phosphate + ADP | cytosol | 2.7.2.3 | k141_100_63 | -
GD3P2 | Glyceraldehyde 3-phosphate + H2O + NADP+ -> 3-Phospho-D-glycerate + 2 H+ + NADPH | cytosol | - | k141_96_59 | -
Phosphoglycerate mutase | D-Glycerate 2-phosphate <-> 3-Phospho-D-glycerate | cytosol | 5.4.2.1, 5.4.2.11, 5.4.2.12 | k141_100_127 or k141_100_24 or k141_119_65 or k141_119_91 or k141_79_26 | -
Glucose 6 phosphate isomerase | Beta D glucose 6 phosphate <-> D-Fructose 6-phosphate | cytosol | 5.3.1.9 | k141_120_65 | -
Phosphofructokinase | ATP + D-Fructose 6-phosphate -> ADP + D-Fructose 1,6-bisphosphate + H+ | cytosol | 2.7.1.11 | k141_100_27 or k141_27_3 or k141_29_119 or k141_29_83 or k141_65_66 or (k141_100_27 and k141_29_83) | -
Fructose-bisphosphatase | D-Fructose 1,6-bisphosphate + H2O -> D-Fructose 6-phosphate + Phosphate | cytosol | 3.1.3.11 | k141_30_52 or k141_38_135 or k141_56_61 or k141_81_49 | -
Glucose-6-phosphateisomerase,glycosome | Alpha-D-glucose 6 phosphate <-> D-Fructose 6-phosphate | cytosol | - | k141_120_65 | -
Glycine-cleavage complex | Dihydrolipolprotein H2S2X + NAD+ -> H+ + Lipoylprotein S2X + NADH | cytosol | 1.8.1.4 | k141_65_141 or (k141_116_12 and k141_62_23 and k141_65_141) | -
Glucose-1-phosphate adenylyltransferase | ATP + D-Glucose 1-phosphate + H+ -> ADPglucose + Diphosphate | cytosol | 2.7.7.27 | k141_92_56 | -
Glucokinase/hexokinase (glc-A) | ATP + Alpha D-glucose -> ADP + Alpha-D-glucose 6 phosphate + H+ | cytosol | - | k141_120_72 | -
Phosphoglucomutase | D-Glucose 1-phosphate <-> Alpha-D-glucose 6 phosphate | cytosol | 5.4.2.2, 5.4.2.5 | k141_93_44 | -
Phosphoenolpyruvate carboxykinase (GTP) | GTP + Oxaloacetate -> CO2 + GDP + Phosphoenolpyruvate | cytosol | 4.1.1.32 | k141_65_8 | -
1,4-alpha-glucan branching enzyme (glycogen -> bglycogen) | Glycogen C6H10O5 -> Branching glycogen | cytosol | 2.4.1.18 | k141_81_52 | -
Glycogen debranching enzyme (bglycogen -> glycogen) | Branching glycogen -> Glycogen C6H10O5 | cytosol | 2.4.1.18 | k141_112_90 | -

Genes: k141_122_67, k141_93_10, k141_68_30, k141_81_38, k141_100_23, k141_101_61, k141_30_52, k141_38_135, k141_56_61, k141_81_49, k141_120_65, k141_111_101, k141_44_13, k141_65_141, k141_116_12, k141_62_23, k141_96_59, k141_81_52, k141_112_90, k141_92_56, k141_120_72, k141_93_42, k141_61_32, k141_55_13, k141_56_13, k141_65_8, k141_100_27, k141_27_3, k141_29_119, k141_29_83, k141_65_66, k141_93_44, k141_100_63, k141_100_127, k141_100_24, k141_119_65, k141_119_91, k141_79_26, k141_93_28, k141_111_116, k141_111_118, k141_111_119, k141_17_48, k141_65_76, k141_109_62